Histidine metabolism in an organism or community that the file does not name
Subsystem of SRR9206504.asm1 (Gibbons-Lab/2021_microbiome_course_data), a genome-scale metabolic model of an organism or community that the file does not name. It holds 18 reactions and 18 genes.
The model file names no subsystems; reactions are grouped by the subsystem or pathway that their identifiers have in BiGG, VMH, KEGG or MetaCyc, so a group may be only a fragment of its pathway.

reaction | equation | compartment | EC | gene rule | PMID
N Formyl L glutamate amidohydrolase | N-Formyl-L-glutamate + H2O → Formate + L-Glutamate + H+ | cytosol | - | - | -
Histidinol-phosphate transaminase | L-Glutamate + 3-(Imidazol-4-yl)-2-oxopropyl phosphate → 2-Oxoglutarate + L-Histidinol phosphate | cytosol | 2.6.1.9 | k141_10_36 or k141_61_23 or k141_82_24 or (k141_34_25 and k141_82_24) or (k141_34_25 and k141_9_103) | -
Histidinol-phosphatase | H2O + L-Histidinol phosphate → L-Histidinol + Phosphate | cytosol | 3.1.3.15 | k141_10_35 or k141_11_413 | -
Histidinol dehydrogenase, cytosol | H2O + L-Histidinol + 2 NAD+ → 3 H+ + L-Histidine + 2 NADH | cytosol | 1.1.1.23 | k141_10_37 | -
Histidase r | L-Histidine → Ammonium + Urocanate | cytosol | 4.3.1.3 | k141_24_70 | -
Urocanase | H2O + Urocanate → 4-Imidazolone-5-propanoate | cytosol | 4.2.1.49 | k141_24_66 | -
Imidazolonepropionase | 4-Imidazolone-5-propanoate + H2O → N-Formimidoyl-L-glutamate | cytosol | 3.5.2.7 | k141_24_68 | -
Formimidoyltransferase cyclodeaminase | N-Formimidoyl-L-glutamate + 5,6,7,8-Tetrahydrofolate → 5-Formiminotetrahydrofolate + L-Glutamate | cytosol | 2.1.2.5, 4.3.1.4 | k141_24_67 | -
Histidinol dehydrogenase | H2O + L-Histidinol + 2 NAD+ → 3 H+ + L-Histidine + 2 NADH | cytosol | 1.1.1.23 | k141_10_37 | -
Histidinol dehydrogenase step (Histidinal forming) | L-Histidinol + NAD+ ⇌ H+ + L-histidinal + NADH | cytosol | - | k141_10_37 | -
Histidinol dehydrogenase (histidine forming) | H2O + L-histidinal + NAD+ → 2 H+ + L-Histidine + NADH | cytosol | - | k141_10_37 | -
Phosphoribosylpyrophosphate synthetase | ATP + Alpha-D-Ribose 5-phosphate ⇌ AMP + H+ + 5-Phospho-alpha-D-ribose 1-diphosphate | cytosol | 2.7.6.1 | k141_88_237 | -
ATP phosphoribosyltransferase | ATP + 5-Phospho-alpha-D-ribose 1-diphosphate → Diphosphate + 1-(5-Phosphoribosyl)-ATP | cytosol | 2.4.2.17 | k141_10_38 | -
Phosphoribosyl-ATP pyrophosphatase | H2O + 1-(5-Phosphoribosyl)-ATP → H+ + Diphosphate + 1-(5-Phosphoribosyl)-AMP | cytosol | 3.6.1.31 | k141_10_37 or k141_34_22 or k141_38_38 | -
Phosphoribosyl-AMP cyclohydrolase | H2O + 1-(5-Phosphoribosyl)-AMP → 1-(5-Phosphoribosyl)-5-[(5-phosphoribosylamino)methylideneamino]imidazole-4-carboxamide | cytosol | 3.5.4.19 | k141_10_37 or k141_34_22 | -
1-(5-phosphoribosyl)-5-[(5-phosphoribosylamino)methylideneamino)imidazole-4-carboxamide isomerase | 1-(5-Phosphoribosyl)-5-[(5-phosphoribosylamino)methylideneamino]imidazole-4-carboxamide ⇌ 5-[(5-phospho-1-deoxyribulos-1-ylamino)methylideneamino]-1-(5-phosphoribosyl)imidazole-4-carboxamide | cytosol | 5.3.1.16 | k141_34_24 | -
Imidazole-glycerol-3-phosphate synthase | L-Glutamine + 5-[(5-phospho-1-deoxyribulos-1-ylamino)methylideneamino]-1-(5-phosphoribosyl)imidazole-4-carboxamide → 5-Amino-1-(5-Phospho-D-ribosyl)imidazole-4-carboxamide + D-erythro-1-(Imidazol-4-yl)glycerol 3-phosphate + L-Glutamate + H+ | cytosol | 2.4.2.-, 4.1.3.- | k141_34_23 or k141_34_25 or (k141_34_23 and k141_34_25) | -
Imidazoleglycerol-phosphate dehydratase | D-erythro-1-(Imidazol-4-yl)glycerol 3-phosphate → H2O + 3-(Imidazol-4-yl)-2-oxopropyl phosphate | cytosol | 4.2.1.19 | k141_10_35 | -